# Cardiolipin Biosynthesis CL(i-13:0/a-17:0/i-13:0/i-13:0) (SMP0056043, PW056961)

Organism: Homo sapiens
Category: Metabolite Pathway / Disease

## Summary
Cardiolipin (CL) is an important component of the inner mitochondrial membrane where it constitutes about 20% of the total lipid composition. It is essential for the optimal function of numerous enzymes that are involved in mitochondrial energy metabolism. (Wikipedia) Cardiolipin biosynthesis occurs mainly in the mitochondria, but there also exists an alternative synthesis route for CDP-diacylglycerol that takes place in the endoplasmic reticulum. This second route may supplement this pathway. All membrane-localized enzymes are coloured dark green in the image. First, dihydroxyacetone phosphate (or glycerone phosphate) from glycolysis is used by the cytosolic enzyme glycerol-3-phosphate dehydrogenase [NAD(+)] to synthesize sn-glycerol 3-phosphate. Second, the mitochondrial outer membrane enzyme glycerol-3-phosphate acyltransferase esterifies an acyl-group to the sn-1 position of sn-glycerol 3-phosphate to form 1-acyl-sn-glycerol 3-phosphate (lysophosphatidic acid or LPA). Third, the enzyme 1-acyl-sn-glycerol-3-phosphate acyltransferase converts LPA into phosphatidic acid (PA or 1,2-diacyl-sn-glycerol 3-phosphate) by esterifying an acyl-group to the sn-2 position of the glycerol backbone. PA is then transferred to the inner mitochondrial membrane to continue cardiolipin synthesis. Fourth, magnesium-dependent phosphatidate cytidylyltransferase catalyzes the conversion of PA into CDP-diacylglycerol. Fifth, CDP-diacylglycerol--glycerol-3-phosphate 3-phosphatidyltransferase synthesizes phosphatidylglycerophosphate (PGP). Sixth, phosphatidylglycerophosphatase and protein-tyrosine phosphatase dephosphorylates PGP to form phosphatidylglycerol (PG). Last, cardiolipin synthase catalyzes the synthesis of cardiolipin by transferring a phosphatidyl group from a second CDP-diacylglycerol to PG. It requires a divalent metal cation cofactor. Newly synthesized cardiolipins undergo remodeling, a process carried out by the enzyme tafazzin. A mutated tafazzin gene disrupts this post-synthetic remodeling and causes Barth syndrome (BTHS), an X-linked human disease (PMID: 16973164). BTHS patients seem to lack acyl specificity and consequently, many potential cardiolipin species can exist (PMID: 16226238).

## Proteins
Phosphatidate cytidylyltransferase 2 (CDS2, O95674); Cardiolipin synthase (CRLS1, Q9UJA2); CDP-diacylglycerol--glycerol-3-phosphate 3-phosphatidyltransferase, mitochondrial (PGS1, Q32NB8); Glycerol-3-phosphate acyltransferase 1, mitochondrial (GPAM, Q9HCL2); Glycerol-3-phosphate dehydrogenase [NAD(+)], cytoplasmic (GPD1, P21695); Phosphatidylglycerophosphatase and protein-tyrosine phosphatase 1 (PTPMT1, Q8WUK0); 1-acyl-sn-glycerol-3-phosphate acyltransferase epsilon (AGPAT5, Q9NUQ2)

## Metabolites
Anteisoheptadecanoyl-CoA; CDP-DG(i-13:0/a-17:0); CDP-DG(i-13:0/i-13:0); CL(i-13:0/a-17:0/i-13:0/i-13:0); Coenzyme A; Cytidine monophosphate; Cytidine triphosphate; Dihydroxyacetone phosphate; Glycerol 3-phosphate; Hydrogen Ion; Isotridecanoyl-CoA; LPA(i-13:0/0:0); NAD; NADH; PA(i-13:0/a-17:0); PG(i-13:0/a-17:0); PGP(i-13:0/a-17:0); Phosphate; Pyrophosphate; Water

## Reactions
1. NADH + Dihydroxyacetone phosphate + Hydrogen Ion => NAD + Glycerol 3-phosphate; catalysed by Glycerol-3-phosphate dehydrogenase [NAD(+)], cytoplasmic (GPD1)
2. Isotridecanoyl-CoA + Glycerol 3-phosphate => Coenzyme A + LPA(i-13:0/0:0); catalysed by Glycerol-3-phosphate acyltransferase 1, mitochondrial (GPAM)
3. Anteisoheptadecanoyl-CoA + LPA(i-13:0/0:0) => Coenzyme A + PA(i-13:0/a-17:0); catalysed by 1-acyl-sn-glycerol-3-phosphate acyltransferase epsilon (AGPAT5)
4. Cytidine triphosphate + PA(i-13:0/a-17:0) => CDP-DG(i-13:0/a-17:0) + Pyrophosphate; catalysed by Phosphatidate cytidylyltransferase 2 (CDS2); EC 2.7.7.41
5. CDP-DG(i-13:0/a-17:0) + Glycerol 3-phosphate => Cytidine monophosphate + PGP(i-13:0/a-17:0); catalysed by CDP-diacylglycerol--glycerol-3-phosphate 3-phosphatidyltransferase, mitochondrial (PGS1); EC 2.7.8.5
6. Water + PGP(i-13:0/a-17:0) => PG(i-13:0/a-17:0) + Phosphate; catalysed by Phosphatidylglycerophosphatase and protein-tyrosine phosphatase 1 (PTPMT1)
7. CDP-DG(i-13:0/i-13:0) + PG(i-13:0/a-17:0) => Cytidine monophosphate + CL(i-13:0/a-17:0/i-13:0/i-13:0); catalysed by Cardiolipin synthase (CRLS1)

## Linked pathways
Glycolysis via Dihydroxyacetone phosphate

## References
PMID 16678169, PMID 21173190, PMID 22409430, PMID 18238778, PMID 16460752, PMID 24549054, PMID 7772607, PMID 14702039, PMID 17974005